One subsystem of AGORA2 Escherichia coli ETEC H10407, a genome-scale metabolic model of Escherichia coli ETEC H10407, version 2.01: 28 reactions and 17 genes.

1. oxidoreductase, EC 1.14.13.-
   2-Octaprenyl-3-methyl-6-methoxy-1,4-benzoquinone + Nicotinamide adenine dinucleotide phosphate - reduced + O2 => Water + Nicotinamide adenine dinucleotide phosphate + 2-Octaprenyl-3-methyl-5-hydroxy-6-methoxy-1,4-benzoquinone  (cytosol)
   Genes: 316401.4.792_16.peg

2. 3-demethylubiquinone-9 3-o-methyltransferase, EC 2.1.1.64
   S-Adenosyl-L-methionine + 2-Octaprenyl-3-methyl-5-hydroxy-6-methoxy-1,4-benzoquinone <=> S-Adenosyl-L-homocysteine + Ubiquinone-8  (cytosol)
   Genes: 316401.4.2706_11.peg or 316401.4.2706_11.peg

3. S-adenosylmethione,2-demthylmenaquinone methyltransferase (menaquinone 7)
   S-Adenosyl-L-homocysteine + Menaquinol 7 + Nicotinamide adenine dinucleotide phosphate => 2-Demethylmenaquinone 7 + S-Adenosyl-L-methionine + Nicotinamide adenine dinucleotide phosphate - reduced  (cytosol)

4. 1,4-dihydroxy-2-naphthoate polyprenyltransferase, EC 2.5.1.74
   2-Demethylmenaquinone 7 + Carbon dioxide + Nicotinamide adenine dinucleotide - reduced + Diphosphate => 1,4-Dihydroxy-2-naphthoate + all-trans-Heptaprenyl diphosphate + Nicotinamide adenine dinucleotide  (cytosol)

5. 1,4-dihydroxy-2-naphthoate octaprenyltransferase
   1,4-Dihydroxy-2-naphthoate + all-trans-Octaprenyl diphosphate => 2-Demethylmenaquinone 8 + Carbon dioxide + proton + Diphosphate  (cytosol)
   Genes: 316401.4.4763.peg

6. S-adenosylmethione:2-demthylmenaquinone methyltransferase (menaquinone 8)
   2-Demethylmenaquinone 8 + S-Adenosyl-L-methionine <=> S-Adenosyl-L-homocysteine + proton + Menaquinone 8  (cytosol)
   Genes: 316401.4.4662.peg

7. 1,4-dihydroxy-2-naphthoate octaprenyltransferase, EC 2.5.1.74
   1,4-Dihydroxy-2-naphthoate + proton + all-trans-Octaprenyl diphosphate => 2-Demethylmenaquinol 8 + Carbon dioxide + Diphosphate  (cytosol)

8. S-adenosylmethione:2-demthylmenaquinole methyltransferase (menaquinone 8), EC 2.1.1.163
   2-Demethylmenaquinol 8 + S-Adenosyl-L-methionine => S-Adenosyl-L-homocysteine + proton + Menaquinol 8  (cytosol)

9. 3-Dimethylubiquinonol 3-methyltransferase, EC 2.1.1.64
   2-Octaprenyl-3-methyl-5-hydroxy-6-methoxy-1,4-benzoquinol + S-Adenosyl-L-methionine => S-Adenosyl-L-homocysteine + proton + Ubiquinol-8  (cytosol)

10. 2-octaprenyl-6-hydroxyphenol methylase, EC 2.1.1.222, 2.1.1.64
   2-Octaprenyl-6-hydroxyphenol + S-Adenosyl-L-methionine => 2-Octaprenyl-6-methoxyphenol + S-Adenosyl-L-homocysteine + proton  (cytosol)
   Genes: 316401.4.2706_11.peg or 316401.4.2706_11.peg

11. 2-octaprenyl-6-methoxyphenol hydroxylase, EC 1.14.13.-
   2-Octaprenyl-6-methoxyphenol + O2 => 2-Octaprenyl-6-methoxy-1,4-benzoquinone + Water  (cytosol)
   Genes: 316401.4.3507.peg

12. 2-octaprenyl-6-methoxyphenol hydroxylase (anaerobic), EC 1.14.13.-
   2-Octaprenyl-6-methoxyphenol + 2 ATP + 3 Water + Nicotinamide adenine dinucleotide => 2-Octaprenyl-6-methoxy-1,4-benzoquinol + 2 ADP + 3 proton + Nicotinamide adenine dinucleotide - reduced + 2 hydrogenphosphate  (cytosol)

13. 2-Octaprenyl-6-methoxy-benzoquinol methylase, EC 2.1.1.201
   2-Octaprenyl-6-methoxy-1,4-benzoquinol + S-Adenosyl-L-methionine => 2-Octaprenyl-3-methyl-6-methoxy- 1,4-benzoquinol + S-Adenosyl-L-homocysteine + proton  (cytosol)

14. 2-Octaprenyl-3-methyl-6-methoxy-1,4-benzoquinol hydroxylase (anaerobic), EC 1.14.13.-
   2-Octaprenyl-3-methyl-6-methoxy- 1,4-benzoquinol + 2 ATP + 3 Water + Nicotinamide adenine dinucleotide => 2-Octaprenyl-3-methyl-5-hydroxy-6-methoxy-1,4-benzoquinol + 2 ADP + 3 proton + Nicotinamide adenine dinucleotide - reduced + 2 hydrogenphosphate  (cytosol)

15. Chorismate pyruvate lyase, EC 4.1.3.40
   chorismate => 4-hydroxybenzoate + Pyruvate  (cytosol)
   Genes: 316401.4.4877_1.peg

16. Hydroxybenzoate octaprenyltransferase, EC 2.5.1.39
   4-hydroxybenzoate + all-trans-Octaprenyl diphosphate => 3-Octaprenyl-4-hydroxybenzoate + Diphosphate  (cytosol)
   Genes: 316401.4.4878_4.peg

17. Octaprenyl-hydroxybenzoate decarboxylase, EC 4.1.1.-
   3-Octaprenyl-4-hydroxybenzoate + proton => 2-Octaprenylphenol + Carbon dioxide  (cytosol)
   Genes: 316401.4.4670_6.peg

18. R04987, EC 1.14.13.-
   2-Octaprenylphenol + proton + Nicotinamide adenine dinucleotide phosphate - reduced + O2 => 2-Octaprenyl-6-hydroxyphenol + Water + Nicotinamide adenine dinucleotide phosphate  (cytosol)
   Genes: 316401.4.3506.peg

19. 2-Octaprenylphenol hydroxylase (anaerobic)
   2-Octaprenylphenol + 2 ATP + 3 Water + Nicotinamide adenine dinucleotide => 2-Octaprenyl-6-hydroxyphenol + 2 ADP + 3 proton + Nicotinamide adenine dinucleotide - reduced + 2 hydrogenphosphate  (cytosol)

20. 2 succinyl 6 hydroxy 2 4 cyclohexadiene 1 carboxylate synthase, EC 4.2.99.20, 2.2.1.9
   2-Oxoglutarate + proton + Isochorismate <=> 2-Succinyl-6-hydroxy-2,4-cyclohexadiene-1-carboxylate + Carbon dioxide + Pyruvate  (cytosol)

21. O-succinylbenzoate-CoA synthase, EC 4.2.1.-
   2-Succinyl-6-hydroxy-2,4-cyclohexadiene-1-carboxylate => Water + o-Succinylbenzoate  (cytosol)
   Genes: 316401.4.2739.peg

22. o-succinylbenzoate-CoA ligase, EC 6.2.1.26
   ATP + Coenzyme A + o-Succinylbenzoate => AMP + Diphosphate + O-Succinylbenzoyl-CoA  (cytosol)
   Genes: 316401.4.2738.peg

23. 1,4-dihydroxy-2-naphthoyl-CoA synthase
   proton + O-Succinylbenzoyl-CoA => 1,4-Dihydroxy-2-naphthoyl-CoA + Water  (cytosol)
   Genes: ETEC_RS13045

24. 1,4-dihydroxy-2-naphthoyl-CoA hydrolase
   1,4-Dihydroxy-2-naphthoyl-CoA + Water => Coenzyme A + 1,4-Dihydroxy-2-naphthoate + proton  (cytosol)
   Genes: 316401.4.1973.peg

25. naphthoate synthase, EC 4.1.3.36
   O-Succinylbenzoyl-CoA => Coenzyme A + 1,4-Dihydroxy-2-naphthoate  (cytosol)
   Genes: 316401.4.2740.peg

26. isochorismate synthase, EC 5.4.99.6
   chorismate <=> Isochorismate  (cytosol)
   Genes: 316401.4.2743.peg

27. 2-succinyl-5-enolpyruvyl-6-hydroxy-3-cyclohexene-1-carboxylic-acid synthase, EC 2.2.1.9
   2-Oxoglutarate + proton + Isochorismate => 2-Succinyl-5-enolpyruvyl-6-hydroxy-3-cyclohexene-1-carboxylate + Carbon dioxide  (cytosol)
   Genes: 316401.4.2742.peg

28. 2-succinyl-6-hydroxy-2,4-cyclohexadiene-1-carboxylate synthase, EC 4.2.99.20
   2-Succinyl-5-enolpyruvyl-6-hydroxy-3-cyclohexene-1-carboxylate => 2-Succinyl-6-hydroxy-2,4-cyclohexadiene-1-carboxylate + Pyruvate  (cytosol)
   Genes: 316401.4.2741.peg

Genes: 316401.4.792_16.peg, 316401.4.3507.peg, 316401.4.4662.peg, 316401.4.4877_1.peg, 316401.4.4763.peg, ETEC_RS13045, 316401.4.2706_11.peg, 316401.4.4878_4.peg, 316401.4.2743.peg, 316401.4.1973.peg, 316401.4.3506.peg, 316401.4.2740.peg, 316401.4.4670_6.peg, 316401.4.2742.peg, 316401.4.2741.peg, 316401.4.2738.peg, 316401.4.2739.peg

Subsystem: Ubiquinone and other terpenoid-quinone biosynthesis